Glutathione metabolism in Citrobacter freundii ATCC 8090 = MTCC 1658
Subsystem of AGORA 1.03 Citrobacter freundii ATCC 8090 = MTCC 1658, a genome-scale metabolic model of Citrobacter freundii ATCC 8090 = MTCC 1658. It holds 9 reactions and 15 genes.

reaction | equation | compartment | EC | gene rule | PMID
Alanyl Aminopeptidase (Cys-Gly) | L-cysteinylglycine + Water -> L-cysteine + Glycine | cytosol | 3.4.11.1, 3.4.11.2, 3.4.11.23 | ((g.23271.CDS.1368)) or ((g.23271.CDS.2458)) or ((g.23271.CDS.2798)) or ((g.23271.CDS.803)) or ((g.23271.CDS.2549)) or ((g.23271.CDS.1209)) or ((g.23271.CDS.2444)) or ((g.23271.CDS.2673 or g.23271.CDS.3446 or g.23271.CDS.1209)) | -
Gamma-Glutamylcysteine Synthetase | ATP + L-cysteine + L-glutamate(1-) -> ADP + gamma-L-Glutamyl-L-cysteine + proton + hydrogenphosphate | cytosol | 6.3.2.2 | g.23271.CDS.2658 | -
Glutathione Synthetase | ATP + gamma-L-Glutamyl-L-cysteine + Glycine -> ADP + Reduced glutathione + proton + hydrogenphosphate | cytosol | 6.3.2.3 | g.23271.CDS.1276 | -
Glutathione Peroxidase | 2 Reduced glutathione + Hydrogen peroxide -> Oxidized glutathione + 2 Water | cytosol | - | ((g.23271.CDS.489)) or ((g.23271.CDS.489)) | -
glutathione disulfide reductase | 2 Reduced glutathione + Nicotinamide adenine dinucleotide phosphate <-> Oxidized glutathione + proton + Nicotinamide adenine dinucleotide phosphate - reduced | cytosol | - | g.23271.CDS.1547 | -
5-Oxoproline Amidohydrolase (ATP-Hydrolysing) (Ir) | 5-oxoprolinate + ATP + 2 Water -> ADP + L-glutamate(1-) + proton + hydrogenphosphate | cytosol | - | g.23271.CDS.1424 | -
(5-Glutamyl)-peptide:amino-acid 5-glutamyltransferase | L-3-Cyanoalanine + L-glutamate(1-) + proton <-> gamma-Glutamyl-beta-cyanoalanine + Water | cytosol | - | g.23271.CDS.1084 | -
(5-Glutamyl)-peptide:amino-acid 5-glutamyltransferase | L-3-Cyanoalanine + L-glutamate(1-) + 2 proton -> gamma-Glutamyl-3-aminopropiononitrile + carbon dioxide + Water | cytosol | - | g.23271.CDS.1084 | -
Gamma-glutamyltransferase | L-cysteinylglycine + L-glutamate(1-) -> Reduced glutathione + Water | cytosol | - | g.23271.CDS.1084 | -